Phenylobacterium-zucineum (paromita98/RECONSTRUCTION-OF-GENOME-SCALE-METABOLIC-MODEL): ceramide and sphingolipid recycling and degradation (yeast)
Organism: Phenylobacterium zucineum
56 reactions and 9 genes.

1. 2,5-dioxopentanoate:NADP+ 5-oxidoreductase (rxn00196_c0), EC 1.2.1.3, 1.1.1.70
   H2O + NADP + 2,5-Dioxopentanoate ⇌ 2 H+ + 2-Oxoglutarate + NADPH  (cytosol)
   Genes: NC_011144_1_1133377_1131989 or NC_011144_1_1842043_1843404 or NC_011144_1_2233759_2232326 or NC_011144_1_2827533_2826115 or NC_011144_1_3263137_3261725
   KEGG R00264; MetaNetX MNXR106443

2. Acetaldehyde:NAD+ oxidoreductase (rxn00506_c0), EC 1.2.1.3, 1.1.1.70
   H2O + NAD + Acetaldehyde → 2 H+ + NADH + Acetate  (cytosol)
   Genes: NC_011144_1_1133377_1131989 or NC_011144_1_1842034_1843413 or NC_011144_1_2233684_2232263 or NC_011144_1_2827533_2826115 or NC_011144_1_3263137_3261725
   KEGG R00710; MetaNetX MNXR95749

3. 3-aminopropanal:NAD+ oxidoreductase (rxn00653_c0), EC 1.2.1.3, 1.1.1.70
   2 H+ + NADH + beta-Alanine ⇌ H2O + NAD + 3-Aminopropanal  (cytosol)
   Genes: NC_011144_1_1133377_1131989 or NC_011144_1_1842034_1843413 or NC_011144_1_2233684_2232263 or NC_011144_1_2827533_2826115 or NC_011144_1_3263137_3261725
   KEGG R00904; MetaNetX MNXR95748

4. Butanoate:CoA ligase (AMP-forming) (rxn00873_c0), EC 6.2.1.2, 6.2.1.3
   ATP + CoA + Butyrate → H+ + AMP + PPi + Butyryl-CoA  (cytosol)
   Genes: NC_011144_1_2306862_2308418 or NC_011144_1_2389180_2390715
   KEGG R01176; MetaNetX MNXR106852

5. Palmitate:CoA ligase (AMP-forming) (rxn00947_c0), EC 6.2.1.2, 6.2.1.3
   ATP + CoA + Palmitate → H+ + AMP + PPi + Palmitoyl-CoA  (cytosol)
   Genes: NC_011144_1_2306862_2308418 or NC_011144_1_2389180_2390715
   KEGG R01280; MetaNetX MNXR99153

6. D-Glyceraldehyde:NAD+ oxidoreductase (rxn01286_c0), EC 1.2.1.3, 1.1.1.70
   H2O + NAD + D-Glyceraldehyde → 2 H+ + NADH + Glycerate  (cytosol)
   Genes: NC_011144_1_1133377_1131989 or NC_011144_1_1842043_1843404 or NC_011144_1_2233759_2232326 or NC_011144_1_2827533_2826115 or NC_011144_1_3263137_3261725
   KEGG R01752; MetaNetX MNXR100310

7. 4-Aminobutyraldehyde:NAD+ oxidoreductase (rxn01459_c0), EC 1.2.1.3, 1.1.1.70
   H2O + NADP + 4-Aminobutanal → 2 H+ + NADPH + GABA  (cytosol)
   Genes: NC_011144_1_1133377_1131989 or NC_011144_1_1842043_1843404 or NC_011144_1_2233759_2232326 or NC_011144_1_2827533_2826115 or NC_011144_1_3263137_3261725
   KEGG R01986; MetaNetX MNXR94991

8. 4-aminobutanal:NAD+ 1-oxidoreductase (rxn01851_c0), EC 1.2.1.3, 1.1.1.70
   H2O + NAD + 4-Aminobutanal → 2 H+ + NADH + GABA  (cytosol)
   Genes: NC_011144_1_1133377_1131989 or NC_011144_1_1842043_1843404 or NC_011144_1_2233759_2232326 or NC_011144_1_2827533_2826115 or NC_011144_1_3263137_3261725
   KEGG R02549; MetaNetX MNXR95191

9. Indole-3-acetaldehyde:NAD+ oxidoreductase (rxn01937_c0), EC 1.2.1.3, 1.1.1.70
   H2O + NAD + Indoleacetaldehyde ⇌ 2 H+ + NADH + Indoleacetate  (cytosol)
   Genes: NC_011144_1_1133377_1131989 or NC_011144_1_1842043_1843404 or NC_011144_1_2233759_2232326 or NC_011144_1_2827533_2826115 or NC_011144_1_3263137_3261725
   KEGG R02678; MetaNetX MNXR95744

10. 2-Propyn-1-al:NAD+ oxidoreductase (rxn02106_c0), EC 1.2.1.3, 1.1.1.70
   H2O + NAD + 2-Propyn-1-al ⇌ 2 H+ + NADH + Propynoate  (cytosol)
   Genes: NC_011144_1_1133377_1131989 or NC_011144_1_1842043_1843404 or NC_011144_1_2233759_2232326 or NC_011144_1_2827533_2826115 or NC_011144_1_3263137_3261725
   KEGG R02940; MetaNetX MNXR107839

11. D-Glucuronolactone:NAD+ oxidoreductase (rxn02122_c0), EC 1.2.1.3, 1.1.1.70
   2 H2O + NAD + Glucurone → 3 H+ + NADH + D-Glucarate  (cytosol)
   Genes: NC_011144_1_1133377_1131989 or NC_011144_1_1842043_1843404 or NC_011144_1_2233759_2232326 or NC_011144_1_2827533_2826115 or NC_011144_1_3263137_3261725
   KEGG R02957; MetaNetX MNXR95753

12. 4-Trimethylammoniobutanal:NAD+ 1-oxidoreductase (rxn02350_c0), EC 1.2.1.3, 1.1.1.70
   H2O + NAD + 4-Trimethylammoniobutanal ⇌ 2 H+ + NADH + gamma-butyrobetaine  (cytosol)
   Genes: NC_011144_1_1133377_1131989 or NC_011144_1_1842043_1843404 or NC_011144_1_2233759_2232326 or NC_011144_1_2827533_2826115 or NC_011144_1_3263137_3261725
   KEGG R03283; MetaNetX MNXR108074

13. 3,4-Dihydroxyphenylacetaldehyde:NAD+ oxidoreductase (rxn02364_c0), EC 1.2.1.3, 1.1.1.70
   H2O + NAD + Protocatechuatealdehyde ⇌ 2 H+ + NADH + Homoprotocatechuate  (cytosol)
   Genes: NC_011144_1_1133377_1131989 or NC_011144_1_1842034_1843413 or NC_011144_1_2233684_2232263 or NC_011144_1_2827533_2826115 or NC_011144_1_3263137_3261725
   KEGG R03300; MetaNetX MNXR94831

14. (S)-Methylmalonate semialdehyde:NAD+ oxidoreductase (rxn02729_c0), EC 1.2.1.3, 1.1.1.70
   H2O + NAD + 3-Oxo-2-methylpropanoate ⇌ 2 H+ + NADH + Methylmalonate  (cytosol)
   Genes: NC_011144_1_1133377_1131989 or NC_011144_1_1842043_1843404 or NC_011144_1_2233759_2232326 or NC_011144_1_2827533_2826115 or NC_011144_1_3263137_3261725

15. Imidazole acetaldehyde:NAD+ oxidoreductase (rxn02853_c0), EC 1.2.1.3, 1.1.1.70
   H2O + NAD + Imidazole acetaldehyde ⇌ 2 H+ + NADH + 4-Imidazoleacetate  (cytosol)
   Genes: NC_011144_1_1133377_1131989 or NC_011144_1_1842043_1843404 or NC_011144_1_2233759_2232326 or NC_011144_1_2827533_2826115 or NC_011144_1_3263137_3261725
   KEGG R04065; MetaNetX MNXR95745

16. 3alpha,7alpha-Dihydroxy-5beta-cholestan-26-al:NAD+ oxidoreductase (rxn03106_c0), EC 1.2.1.3, 1.1.1.70
   H2O + NAD + 3alpha,7alpha-Dihydroxy-5beta-cholestan-26-al ⇌ 2 H+ + NADH + 3alpha,7alpha-Dihydroxy-5beta-cholestanate  (cytosol)
   Genes: NC_011144_1_1133377_1131989 or NC_011144_1_1842043_1843404 or NC_011144_1_2233759_2232326 or NC_011144_1_2827533_2826115 or NC_011144_1_3263137_3261725
   KEGG R04506; MetaNetX MNXR108934

17. 3,4-Dihydroxymandelaldehyde:NAD+ oxidoreductase (rxn03335_c0), EC 1.2.1.3, 1.1.1.70
   H2O + NAD + 3,4-Dihydroxymandelaldehyde ⇌ 2 H+ + NADH + Dihydroxymandelic acid  (cytosol)
   Genes: NC_011144_1_1133377_1131989 or NC_011144_1_1842034_1843413 or NC_011144_1_2233684_2232263 or NC_011144_1_2827533_2826115 or NC_011144_1_3263137_3261725
   KEGG R04882; MetaNetX MNXR109188

18. 3-Methoxy-4-hydroxyphenylglycolaldehyde:NAD+ oxidoreductase (rxn03343_c0), EC 1.2.1.3, 1.1.1.70
   H2O + NAD + 3-Methoxy-4-hydroxyphenylglycolaldehyde ⇌ 2 H+ + NADH + Vanillylmandelic acid  (cytosol)
   Genes: NC_011144_1_1133377_1131989 or NC_011144_1_1842034_1843413 or NC_011144_1_2233684_2232263 or NC_011144_1_2827533_2826115 or NC_011144_1_3263137_3261725
   KEGG R04891; MetaNetX MNXR109196

19. 5-Hydroxyindoleacetaldehyde:NAD+ oxidoreductase (rxn03354_c0), EC 1.2.1.3, 1.1.1.70
   H2O + NAD + 5-Hydroxyindoleacetaldehyde ⇌ 2 H+ + NADH + 5-Hydroxyindoleacetate  (cytosol)
   Genes: NC_011144_1_1133377_1131989 or NC_011144_1_1842043_1843404 or NC_011144_1_2233759_2232326 or NC_011144_1_2827533_2826115 or NC_011144_1_3263137_3261725
   KEGG R04903; MetaNetX MNXR109205

20. N4-Acetylaminobutanal:NAD+ oxidoreductase (rxn03423_c0), EC 1.2.1.3, 1.1.1.70
   H2O + NAD + N4-Acetylaminobutanal ⇌ 2 H+ + NADH + 4-Acetamidobutanoate  (cytosol)
   Genes: NC_011144_1_1133377_1131989 or NC_011144_1_1842043_1843404 or NC_011144_1_2233759_2232326 or NC_011144_1_2827533_2826115 or NC_011144_1_3263137_3261725
   KEGG R05050; MetaNetX MNXR101805

21. Chloroacetaldehyde:NAD+ oxidoreductase (rxn03598_c0), EC 1.2.1.3, 1.1.1.70
   H2O + NAD + 2-Chloroethanal ⇌ 2 H+ + NADH + Chloroacetic acid  (cytosol)
   Genes: NC_011144_1_1133377_1131989 or NC_011144_1_1842043_1843404 or NC_011144_1_2233759_2232326 or NC_011144_1_2827533_2826115 or NC_011144_1_3263137_3261725
   KEGG R05286; MetaNetX MNXR109457

22. Aldehyde:NAD+ oxidoreductase (rxn04234_c0), EC 1.2.1.3, 1.1.1.70
   H2O + NAD + Perillaldehyde ⇌ 2 H+ + NADH + Perillic acid  (cytosol)
   Genes: NC_011144_1_1133377_1131989 or NC_011144_1_1842043_1843404 or NC_011144_1_2233759_2232326 or NC_011144_1_2827533_2826115 or NC_011144_1_3263137_3261725
   KEGG R06366; MetaNetX MNXR110183

23. FACOAL140(ISO) (rxn05247_c0), EC 6.2.1.2, 6.2.1.3
   ATP + CoA + fa1 → AMP + PPi + fa1coa  (cytosol)
   Genes: NC_011144_1_2306862_2308418 or NC_011144_1_2389180_2390715

24. FACOAL150(anteiso) (rxn05248_c0), EC 6.2.1.2, 6.2.1.3
   ATP + CoA + fa4 → AMP + PPi + fa4coa  (cytosol)
   Genes: NC_011144_1_2306862_2308418 or NC_011144_1_2389180_2390715

25. FACOAL150(ISO) (rxn05249_c0), EC 6.2.1.2, 6.2.1.3
   ATP + CoA + fa3 → AMP + PPi + fa3coa  (cytosol)
   Genes: NC_011144_1_2306862_2308418 or NC_011144_1_2389180_2390715

26. FACOAL160(ISO) (rxn05250_c0), EC 6.2.1.2, 6.2.1.3
   ATP + CoA + fa6 → AMP + PPi + fa6coa  (cytosol)
   Genes: NC_011144_1_2306862_2308418 or NC_011144_1_2389180_2390715

27. FACOAL170(anteiso) (rxn05251_c0), EC 6.2.1.2, 6.2.1.3
   ATP + CoA + fa12 → AMP + PPi + fa12coa  (cytosol)
   Genes: NC_011144_1_2306862_2308418 or NC_011144_1_2389180_2390715

28. FACOAL170(ISO) (rxn05252_c0), EC 6.2.1.2, 6.2.1.3
   ATP + CoA + fa11 → AMP + PPi + fa11coa  (cytosol)
   Genes: NC_011144_1_2306862_2308418 or NC_011144_1_2389180_2390715

29. acyl-coenzyme A ligase (rxn05736_c0), EC 6.2.1.2, 6.2.1.3
   ATP + CoA + Myristic acid → H+ + AMP + PPi + Myristoyl-CoA  (cytosol)
   Genes: NC_011144_1_2306862_2308418 or NC_011144_1_2389180_2390715

30. fatty-acid-CoA ligase (decanoate transport via vectoral Co-A coupling) (rxn08448_c0), EC 6.2.1.2, 6.2.1.3
   ATP [cytosol] + CoA [cytosol] + H+ [extracellular space] + Decanoate [extracellular space] → 2 H+ [cytosol] + AMP [cytosol] + PPi [cytosol] + Decanoyl-CoA [cytosol]
   Genes: NC_011144_1_2306862_2308418 or NC_011144_1_2389180_2390715

31. fatty-acid-CoA ligase (dodecanoate transport via vectoral Co-A coupling) (rxn08449_c0), EC 6.2.1.2, 6.2.1.3
   ATP [cytosol] + CoA [cytosol] + H+ [extracellular space] + ddca [extracellular space] → 2 H+ [cytosol] + AMP [cytosol] + PPi [cytosol] + Lauroyl-CoA [cytosol]
   Genes: NC_011144_1_2306862_2308418 or NC_011144_1_2389180_2390715

32. fatty-acid-CoA ligase (tetradecanoate transport via vectoral Co-A coupling) (rxn08450_c0), EC 6.2.1.2, 6.2.1.3
   ATP [cytosol] + CoA [cytosol] + H+ [extracellular space] + Myristic acid [extracellular space] → 2 H+ [cytosol] + AMP [cytosol] + PPi [cytosol] + Myristoyl-CoA [cytosol]
   Genes: NC_011144_1_2306862_2308418 or NC_011144_1_2389180_2390715

33. fatty-acid-CoA ligase (tetradecenoate transport via vectoral Co-A coupling) (rxn08451_c0), EC 6.2.1.2, 6.2.1.3
   ATP [cytosol] + CoA [cytosol] + H+ [extracellular space] + tetradecenoate [extracellular space] → H+ [cytosol] + AMP [cytosol] + PPi [cytosol] + Tetradecenoyl-CoA [cytosol]
   Genes: NC_011144_1_2306862_2308418 or NC_011144_1_2389180_2390715

34. fatty-acid-CoA ligase (hexadecanoate transport via vectoral Co-A coupling) (rxn08452_c0), EC 6.2.1.2, 6.2.1.3
   ATP [cytosol] + CoA [cytosol] + H+ [extracellular space] + Palmitate [extracellular space] → 2 H+ [cytosol] + AMP [cytosol] + PPi [cytosol] + Palmitoyl-CoA [cytosol]
   Genes: NC_011144_1_2306862_2308418 or NC_011144_1_2389180_2390715

35. fatty-acid-CoA ligase (hexadecenoate transport via vectoral Co-A coupling) (rxn08453_c0), EC 6.2.1.2, 6.2.1.3
   ATP [cytosol] + CoA [cytosol] + H+ [extracellular space] + hexadecenoate [extracellular space] → H+ [cytosol] + AMP [cytosol] + PPi [cytosol] + Hexadecenoyl-CoA [cytosol]
   Genes: NC_011144_1_2306862_2308418 or NC_011144_1_2389180_2390715

36. fatty-acid-CoA ligase (octadecanoate transport via vectoral Co-A coupling) (rxn08454_c0), EC 6.2.1.2, 6.2.1.3
   ATP [cytosol] + CoA [cytosol] + H+ [extracellular space] + ocdca [extracellular space] → 2 H+ [cytosol] + AMP [cytosol] + PPi [cytosol] + strcoa [cytosol]
   Genes: NC_011144_1_2306862_2308418 or NC_011144_1_2389180_2390715

37. fatty-acid-CoA ligase (octadecenoate transport via vectoral Co-A coupling) (rxn08455_c0), EC 6.2.1.2, 6.2.1.3
   ATP [cytosol] + CoA [cytosol] + H+ [extracellular space] + octadecenoate [extracellular space] → H+ [cytosol] + AMP [cytosol] + PPi [cytosol] + Octadecenoyl-CoA [cytosol]
   Genes: NC_011144_1_2306862_2308418 or NC_011144_1_2389180_2390715

38. fatty-acid-CoA ligase (hexanoate transport via vectoral Co-A coupling) (rxn08456_c0), EC 6.2.1.2, 6.2.1.3
   ATP [cytosol] + CoA [cytosol] + H+ [extracellular space] + Hexanoate [extracellular space] → 2 H+ [cytosol] + AMP [cytosol] + PPi [cytosol] + Hexanoyl-CoA [cytosol]
   Genes: NC_011144_1_2306862_2308418 or NC_011144_1_2389180_2390715

39. fatty-acid-CoA ligase (octanoate transport via vectoral Co-A coupling) (rxn08457_c0), EC 6.2.1.2, 6.2.1.3
   ATP [cytosol] + CoA [cytosol] + H+ [extracellular space] + octanoate [extracellular space] → 2 H+ [cytosol] + AMP [cytosol] + PPi [cytosol] + Octanoyl-CoA [cytosol]
   Genes: NC_011144_1_2306862_2308418 or NC_011144_1_2389180_2390715

40. fatty-acid--CoA ligase (octadecynoate) (rxn09447_c0), EC 6.2.1.2, 6.2.1.3
   ATP + CoA + octadecynoate → AMP + PPi + Octadecynoyl-CoA  (cytosol)
   Genes: NC_011144_1_2306862_2308418 or NC_011144_1_2389180_2390715

41. acyl-coenzyme A ligase (rxn09449_c0), EC 6.2.1.2, 6.2.1.3
   ATP + CoA + ocdca → H+ + AMP + PPi + strcoa  (cytosol)
   Genes: NC_011144_1_2306862_2308418 or NC_011144_1_2389180_2390715
   MetaNetX MNXR99164

42. acyl-coenzyme A ligase (rxn09452_c0), EC 6.2.1.2, 6.2.1.3
   ATP + CoA + ddca → H+ + AMP + PPi + Lauroyl-CoA  (cytosol)
   Genes: NC_011144_1_2306862_2308418 or NC_011144_1_2389180_2390715
   MetaNetX MNXR120051

43. fatty-acid--CoA ligase (decanoate), peroxisomal (rxn09453_c0), EC 6.2.1.2, 6.2.1.3
   ATP + CoA + Decanoate → H+ + AMP + PPi + Decanoyl-CoA  (cytosol)
   Genes: NC_011144_1_2306862_2308418 or NC_011144_1_2389180_2390715
   MetaNetX MNXR118203

44. 1-octanal dehydrogenase (NAD+) (rxn09975_c0), EC 1.2.1.3, 1.1.1.70
   H2O + NAD + octanal ⇌ 2 H+ + NADH + octanoate  (cytosol)
   Genes: NC_011144_1_1133377_1131989 or NC_011144_1_1842043_1843404 or NC_011144_1_2233759_2232326 or NC_011144_1_2827533_2826115 or NC_011144_1_3263137_3261725
   MetaNetX MNXR95760

45. octanoyl-CoA ligase (rxn09444_c0), EC 6.2.1.2, 6.2.1.3
   ATP + CoA + octanoate → H+ + AMP + PPi + Octanoyl-CoA  (cytosol)
   Genes: NC_011144_1_2306862_2308418 or NC_011144_1_2389180_2390715
   MetaNetX MNXR99205

46. fatty aldehyde dehydrogenase (rxn19124_c0), EC 1.2.1.3, 1.1.1.70
   H2O + NAD + 1-Octanal ⇌ 2 H+ + NADH + octanoate  (cytosol)
   Genes: NC_011144_1_1133377_1131989 or NC_011144_1_1842043_1843404 or NC_011144_1_2233759_2232326 or NC_011144_1_2827533_2826115 or NC_011144_1_3263137_3261725

47. fatty-acid--CoA ligase (Iso-C16:1) (rxn10019_c0), EC 6.2.1.2, 6.2.1.3
   ATP + CoA + Fatty acid (Iso-C16:1) ⇌ H+ + AMP + PPi + Iso-C16:1 CoA  (cytosol)
   Genes: NC_011144_1_2306862_2308418 or NC_011144_1_2389180_2390715

48. fatty-acid--CoA ligase (anteiso-C17:1) (rxn10020_c0), EC 6.2.1.2, 6.2.1.3
   ATP + CoA + Fatty acid (Anteiso-C17:1) ⇌ H+ + AMP + PPi + Anteiso-C17:1 CoA  (cytosol)
   Genes: NC_011144_1_2306862_2308418 or NC_011144_1_2389180_2390715

49. fatty-acid--CoA ligase (Iso-C17:1) (rxn10021_c0), EC 6.2.1.2, 6.2.1.3
   ATP + CoA + Fatty acid (Iso-C17:1) ⇌ H+ + AMP + PPi + Iso-C17:1 CoA  (cytosol)
   Genes: NC_011144_1_2306862_2308418 or NC_011144_1_2389180_2390715

50. fatty-acid--CoA ligase (Iso-C14:0) (rxn10404_c0), EC 6.2.1.2, 6.2.1.3
   ATP + CoA + fa1 → AMP + PPi + Iso-C14:0 CoA  (cytosol)
   Genes: NC_011144_1_2306862_2308418 or NC_011144_1_2389180_2390715

51. fatty-acid--CoA ligase (anteiso-C15:0) (rxn10405_c0), EC 6.2.1.2, 6.2.1.3
   ATP + CoA + fa4 → AMP + PPi + Anteiso-C15:0 CoA  (cytosol)
   Genes: NC_011144_1_2306862_2308418 or NC_011144_1_2389180_2390715

52. fatty-acid--CoA ligase (Iso-C15:0) (rxn10406_c0), EC 6.2.1.2, 6.2.1.3
   ATP + CoA + fa3 → AMP + PPi + Iso-C15:0 CoA  (cytosol)
   Genes: NC_011144_1_2306862_2308418 or NC_011144_1_2389180_2390715

53. fatty-acid--CoA ligase (Iso-C16:0) (rxn10407_c0), EC 6.2.1.2, 6.2.1.3
   ATP + CoA + fa6 → AMP + PPi + Iso-C16:0 CoA  (cytosol)
   Genes: NC_011144_1_2306862_2308418 or NC_011144_1_2389180_2390715

54. fatty-acid--CoA ligase (Iso-C17:0) (rxn10409_c0), EC 6.2.1.2, 6.2.1.3
   ATP + CoA + fa11 → AMP + PPi + Iso-C17:0 CoA  (cytosol)
   Genes: NC_011144_1_2306862_2308418 or NC_011144_1_2389180_2390715

55. acyl coa transferase (c18:1(c9)) (rxn12282_c0), EC 6.2.1.2, 6.2.1.3
   ATP + CoA + Oleate → H+ + AMP + PPi + cis-octadec-9-enoyl-coa  (cytosol)
   Genes: NC_011144_1_2306862_2308418 or NC_011144_1_2389180_2390715
   MetaNetX MNXR122919

56. 3-Butyn-1-al:NAD+ oxidoreductase (rxn33160_c0), EC 1.2.1.3, 1.1.1.70
   H2O + NAD + 3-Butyn-1-al ⇌ 2 H+ + NADH + 3-Butynoate  (cytosol)
   Genes: NC_011144_1_1133377_1131989 or NC_011144_1_1842043_1843404 or NC_011144_1_2233759_2232326 or NC_011144_1_2827533_2826115 or NC_011144_1_3263137_3261725